One subsystem of SRR9206446.asm1 (Gibbons-Lab/2021_microbiome_course_data), a genome-scale metabolic model of an organism or community that the file does not name: 59 reactions and 12 genes.
The model file names no subsystems; reactions are grouped by the subsystem or pathway that their identifiers have in BiGG, VMH, KEGG or MetaCyc, so a group may be only a fragment of its pathway.

reaction | equation | compartment | EC | gene rule | PMID
3 hydroxyacyl CoA dehydratase  3 hydroxynonanoyl CoA | H2O + Nona 2 enoyl CoA <-> 3 Hydroxynonanoyl CoA | cytosol | - | k141_126_22 | -
3 hydroxyacyl CoA dehydrogenase  3 oxononaryl CoA | 3 Hydroxynonanoyl CoA + NAD+ -> 3 Oxononanoyl CoA + H+ + NADH | cytosol | - | k141_63_67 | -
3 hydroxyacyl CoA dehydratase  3 hydroxy 6 acetylthiohexanoyl CoA | 6 acetylthiohex 2 enoyl CoA + H2O <-> 3 Hydroxy 6 acetylthiohexanoyl CoA | cytosol | - | k141_126_22 | -
3 hydroxyacyl CoA dehydrogenase  3 oxo 6acetylthiohexanoyl CoA | 3 Hydroxy 6 acetylthiohexanoyl CoA + NAD+ -> 3 Oxo 6 acetylthiohexanoyl CoA + H+ + NADH | cytosol | - | k141_63_67 | -
3 hydroxyacyl CoA dehydratase  3 hydroxy  11Z  octadecenyl CoA | 3 hydroxy 11Z octadecenyl CoA <-> H2O + Trans cis octadeca 2 11 dienoyl CoA | cytosol | - | k141_126_22 | -
Acyl CoA dehydrogenase  vaccenyl CoA | FAD + Vaccenyl coenzyme A <-> FADH2 + Trans cis octadeca 2 11 dienoyl CoA | cytosol | - | - | -
3 hydroxyacyl CoA dehydratase  3 hydroxy  7Z  tetradecenyl CoA | S 3 hydroxy 7Z tetradecenyl CoA <-> H2O + Trans cis tetradeca 2 7 dienoyl CoA | cytosol | - | k141_126_22 | -
3 hydroxyacyl CoA dehydratase  3 hydroxy  5Z  dodedecenyl CoA | S 3 hydroxy 5Z dodedecenyl CoA <-> Trans cis dodedeca 2 5 dienoyl CoA + H2O | cytosol | - | k141_126_22 | -
3 hydroxyacyl CoA dehydratase  3 hydroxy  5Z  tetradecenyl CoA | 3-hydroxy-(5Z)-dodecenoyl-CoA <-> H2O + Trans cis tetradeca 2 5 dienoyl CoA | cytosol | - | k141_126_22 | -
3 hydroxyacyl CoA dehydratase  3 hydroxy  5Z 8Z  tetradec dienyl CoA | S 3 hydroxy 5Z 8Z tetradecedienyl CoA <-> H2O + Trans cis cis tetradec 2 5 8 trienoyl CoA | cytosol | - | k141_126_22 | -
3 hydroxyacyl CoA dehydratase  3 hydroxy  6Z  dodedecenyl CoA | S 3 hydroxy 6Z dodedecenyl CoA <-> Trans cis dodedec 2 6 dienoyl CoA + H2O | cytosol | - | k141_126_22 | -
3 hydroxyacyl CoA dehydratase  3 hydroxy  4Z  decenyl CoA | 3 Hydroxy 4Z decenoyl CoA <-> 2 trans 4 cis decadienoyl CoA + H2O | cytosol | - | k141_126_22 | -
Linoleoyl-CoA hydrolase (18:2(9Z,12Z)) | H2O + Linoleic coenzyme A -> CoA + H+ + Linoleic acid (all cis C18:2) n-6 | cytosol | 3.1.2.2 | - | -
Fatty acid  CoA ligase  tetradecenoate | ATP + CoA + Tetradecenoate (n-C14:1) -> AMP + Diphosphate + Tetradecenoyl-CoA (n-C14:1CoA) | cytosol | 6.2.1.3 | k141_122_23 or k141_122_53 or k141_38_148 or k141_85_47 | -
Fatty acid CoA ligase  octadecenoate transport via vectoral Co A coupling | ATP [cytosol] + CoA [cytosol] + H+ [periplasm] + Vaccenic acid [periplasm] -> AMP [cytosol] + H+ [cytosol] + Diphosphate [cytosol] + Vaccenyl coenzyme A [cytosol] | several | - | k141_122_23 or k141_6_9 | -
Palmitoyl Coenzyme A Hydrolase | H2O + Vaccenyl coenzyme A -> CoA + H+ + Vaccenic acid | cytosol | - | - | -
Fatty acid  CoA ligase  hexanoate | ATP + CoA + Hexanoate (n-C6:0) -> AMP + Hexanoyl-CoA (n-C6:0CoA) + Diphosphate | cytosol | - | k141_122_23 | -
Fatty acid  CoA ligase  heptanoate transport via vectoral Co A coupling | ATP [cytosol] + CoA [cytosol] + H+ [periplasm] + Heptanoate [periplasm] -> AMP [cytosol] + H+ [cytosol] + Heptanoyl-COA [cytosol] + Diphosphate [cytosol] | several | - | k141_122_23 or k141_6_9 | -
Acyl CoA dehydrogenase  heptanoyl CoA | FAD + Heptanoyl-COA + 2 H+ <-> FADH2 + Hep 2 enoyl CoA | cytosol | - | - | -
3 hydroxyacyl CoA dehydratase  3 hydroxyheptanoyl CoA | H2O + Hep 2 enoyl CoA <-> 3 Hydroxyheptanoyl CoA | cytosol | - | k141_126_22 | -
3 hydroxyacyl CoA dehydrogenase   3 oxoheptaryl CoA | 3 Hydroxyheptanoyl CoA + NAD+ -> 3 oxoheptanoyl CoA + H+ + NADH | cytosol | - | k141_63_67 | -
Acetyl CoA C acyltransferase  3 oxoheptaryl CoA | 3 oxoheptanoyl CoA + CoA -> Acetyl-CoA + Pentanoyl-CoA | cytosol | - | - | -
Fatty acid synthase  n C80   lumped reaction | Acetyl-CoA + 8 H+ + 3 Malonyl CoA + 6 NADPH -> 3 CO2 + 4 CoA + 2 H2O + 6 NADP+ + Octanoate (n-C8:0) | cytosol | 2.3.1.85 | k141_6_26 | -
Fatty acid synthase  n C100 | 3 H+ + Malonyl CoA + 2 NADPH + Octanoate (n-C8:0) -> CO2 + CoA + Decanoate (n-C10:0) + H2O + 2 NADP+ | cytosol | 2.3.1.85 | k141_6_26 | -
Fatty acid synthase  n C120 | Decanoate (n-C10:0) + 3 H+ + Malonyl CoA + 2 NADPH -> CO2 + CoA + Dodecanoate (n-C12:0) + H2O + 2 NADP+ | cytosol | 2.3.1.85 | k141_6_26 | -
Fatty acid synthase  n C140 | Dodecanoate (n-C12:0) + 3 H+ + Malonyl CoA + 2 NADPH -> CO2 + CoA + H2O + 2 NADP+ + Tetradecanoate (n-C14:0) | cytosol | 2.3.1.85 | k141_45_3 or k141_6_26 | -
Fatty acid synthase  n C160 | 3 H+ + Malonyl CoA + 2 NADPH + Tetradecanoate (n-C14:0) -> CO2 + CoA + H2O + Hexadecanoate (n-C16:0) + 2 NADP+ | cytosol | 2.3.1.85 | k141_6_26 | -
Fatty acid synthase  n C180 | 3 H+ + Hexadecanoate (n-C16:0) + Malonyl CoA + 2 NADPH -> CO2 + CoA + H2O + 2 NADP+ + Octadecanoate (n-C18:0) | cytosol | 2.3.1.85 | k141_6_26 | -
Fatty acid oxidation (octadecanoate) | ATP + 9 CoA + 8 FAD + 8 H2O + 8 NAD+ + Octadecanoate (n-C18:0) -> 9 Acetyl-CoA + AMP + 8 FADH2 + 8 H+ + 8 NADH + Diphosphate | cytosol | - | - | -
Fatty acid synthase  n C181 | 4 H+ + Hexadecanoate (n-C16:0) + Malonyl CoA + 3 NADPH + O2 -> CO2 + CoA + 3 H2O + 3 NADP+ + Octadecenoate (n-C18:1) | cytosol | - | k141_6_26 | -
Fatty acid synthase  n C161 | 4 H+ + Malonyl CoA + 3 NADPH + O2 + Tetradecanoate (n-C14:0) -> CO2 + CoA + 3 H2O + Hexadecenoate (n-C16:1) + 3 NADP+ | cytosol | - | k141_6_26 | -
Long-Chain-Fatty-Acid Coenzyme A Ligase | ATP + CoA + Dodecanoate (n-C12:0) -> AMP + Dodecanoyl-CoA (n-C12:0CoA) + Diphosphate | cytosol | - | k141_122_23 or k141_122_53 or k141_38_148 or k141_85_47 | -
Fatty acid CoA thioesterase  pentanoate | H2O + Pentanoyl-CoA -> CoA + H+ + Pentanoate | cytosol | - | - | -
Fatty acid  CoA ligase  pentanoate | ATP + CoA + Pentanoate -> AMP + Diphosphate + Pentanoyl-CoA | cytosol | - | k141_122_23 | -
Fatty acid CoA thioesterase  heptanoate | H2O + Heptanoyl-COA -> CoA + H+ + Heptanoate | cytosol | - | - | -
Acyl-CoA synthetase (7:0) | ATP + CoA + Heptanoate -> AMP + Heptanoyl-COA + Diphosphate | cytosol | - | k141_122_23 or k141_38_148 | -
Fatty acid  CoA ligase  Phenyl decanoate transport via vectoral Co A coupling | ATP [cytosol] + CoA [cytosol] + H+ [periplasm] + 10 Phenyldecanoic acid [periplasm] -> AMP [cytosol] + H+ [cytosol] + Phenyl Decanoyl CoA Phe C100CoA [cytosol] + Diphosphate [cytosol] | several | - | k141_122_23 or k141_6_9 | -
Acyl CoA dehydrogenase  Phenyldecanoyl CoA | FAD + Phenyl Decanoyl CoA Phe C100CoA + 2 H+ <-> FADH2 + Phenyl deca 2 enoyl CoA | cytosol | - | k141_68_3 | -
Fatty acid  CoA ligase  Phenyl pentanoate transport via vectoral Co A coupling | ATP [cytosol] + CoA [cytosol] + H+ [periplasm] + 5 phenylvaleric acid [periplasm] -> AMP [cytosol] + H+ [cytosol] + Diphosphate [cytosol] + Phenyl Pentanoyl CoA Phe C50CoA [cytosol] | several | - | k141_122_23 or k141_6_9 | -
Acyl CoA dehydrogenase  Phenylpentanoyl CoA | FAD + Phenyl Pentanoyl CoA Phe C50CoA + 2 H+ <-> FADH2 + Phenyl pent 2 enoyl CoA | cytosol | - | k141_68_3 | -
Fatty acid  CoA ligase  Phenyl hexanoate transport via vectoral Co A coupling | ATP [cytosol] + CoA [cytosol] + H+ [periplasm] + 6 Phenylhexanoic acid [periplasm] -> AMP [cytosol] + H+ [cytosol] + Phenyl Hexanoyl CoA Phe C160CoA [cytosol] + Diphosphate [cytosol] | several | - | k141_122_23 or k141_6_9 | -
Acyl CoA dehydrogenase  Phenylhexanoyl CoA | FAD + Phenyl Hexanoyl CoA Phe C160CoA + 2 H+ <-> FADH2 + Phenyl hexa 2 enoyl CoA | cytosol | - | k141_68_3 | -
Fatty acid  CoA ligase  Phenyl heptanoate transport via vectoral Co A coupling | ATP [cytosol] + CoA [cytosol] + H+ [periplasm] + 7 Phenylheptanoic acid [periplasm] -> AMP [cytosol] + H+ [cytosol] + Phenyl Heptanoyl CoA Phe C70CoA [cytosol] + Diphosphate [cytosol] | several | - | k141_122_23 or k141_6_9 | -
Acyl CoA dehydrogenase  Phenylheptanoyl CoA | FAD + Phenyl Heptanoyl CoA Phe C70CoA + 2 H+ <-> FADH2 + Phenyl hepta 2 enoyl CoA | cytosol | - | k141_68_3 | -
Fatty acid  CoA ligase  Phenyl octanoate transport via vectoral Co A coupling | ATP [cytosol] + CoA [cytosol] + H+ [periplasm] + 8 Phenyloctanoic acid [periplasm] -> AMP [cytosol] + H+ [cytosol] + Phenyl Octanoyl CoA Phe C80CoA [cytosol] + Diphosphate [cytosol] | several | - | k141_122_23 or k141_6_9 | -
Acyl CoA dehydrogenase  Phenyloctanoyl CoA | FAD + Phenyl Octanoyl CoA Phe C80CoA + 2 H+ <-> FADH2 + Phenyl octa 2 enoyl CoA | cytosol | - | k141_68_3 | -
Fatty acid  CoA ligase  Phenyl nonanoate transport via vectoral Co A coupling | ATP [cytosol] + CoA [cytosol] + H+ [periplasm] + 9 Phenylnonanoic acid [periplasm] -> AMP [cytosol] + H+ [cytosol] + Phenyl nonanoyl CoA Phe C90CoA [cytosol] + Diphosphate [cytosol] | several | - | k141_122_23 or k141_6_9 | -
Acyl CoA dehydrogenase  Phenylnonanoyl CoA | FAD + Phenyl nonanoyl CoA Phe C90CoA + 2 H+ <-> FADH2 + Phenyl nona 2 enoyl CoA | cytosol | - | k141_68_3 | -
3 hydroxyacyl CoA dehydrogenase  3 oxo  11Z  octadecenyl CoA | 3 hydroxy 11Z octadecenyl CoA + NAD+ -> 3 oxo 11Z octadecenyl CoA + H+ + NADH | cytosol | - | k141_63_67 | -
Acetyl CoA C acyltransferase  cis hexadec 9 enoyl CoA | 3 oxo 11Z octadecenyl CoA + CoA -> Acetyl-CoA + Hexadecenoyl-CoA (n-C16:1CoA) | cytosol | - | - | -
3 hydroxyacyl CoA dehydrogenase  3 oxo  7Z  tetradecenyl CoA | S 3 hydroxy 7Z tetradecenyl CoA + NAD+ -> 3 oxo 7Z tetradecenyl CoA + H+ + NADH | cytosol | - | k141_63_67 | -
3 hydroxyacyl CoA dehydrogenase  3 oxo  5Z  dodedecenyl CoA | S 3 hydroxy 5Z dodedecenyl CoA + NAD+ -> 3 oxo 5Z dodedecenyl CoA + H+ + NADH | cytosol | - | k141_63_67 | -
3 hydroxyacyl CoA dehydrogenase  3 oxo  5Z  tetradecenyl CoA | 3-hydroxy-(5Z)-dodecenoyl-CoA + NAD+ -> 3 oxo 5Z tetradecenyl CoA + H+ + NADH | cytosol | - | k141_63_67 | -
3 hydroxyacyl CoA dehydrogenase  3 oxo  5Z 8Z  tetradec dienyl CoA | S 3 hydroxy 5Z 8Z tetradecedienyl CoA + NAD+ -> 3 oxo 5Z 8Z tetradec dienyl CoA + H+ + NADH | cytosol | - | k141_63_67 | -
3 hydroxyacyl CoA dehydrogenase  3 oxo  6Z  dodedecenyl CoA | S 3 hydroxy 6Z dodedecenyl CoA + NAD+ -> 3 oxo 6Z dodedecenyl CoA + H+ + NADH | cytosol | - | k141_63_67 | -
3 hydroxyacyl CoA dehydrogenase  3 oxo  4Z  decenyl CoA | 3 Hydroxy 4Z decenoyl CoA + NAD+ -> 3 oxo 4Z decenoyl CoA + H+ + NADH | cytosol | - | k141_63_67 | -
Malonyl-CoA Decarboxylase cytoplasmic | H+ + Malonyl CoA -> Acetyl-CoA + CO2 | cytosol | 4.1.1.9 | k141_36_60 and k141_93_31 | -
Fatty acid CoA thioesterase  nonanoate | H2O + Nonanoyl CoA -> CoA + H+ + Nonanoate | cytosol | - | - | -
Fatty acid  CoA ligase  nonanoic acid | ATP + CoA + Nonanoate -> AMP + Nonanoyl CoA + Diphosphate | cytosol | - | k141_122_23 | -

Genes: k141_68_3, k141_126_22, k141_122_23, k141_122_53, k141_38_148, k141_85_47, k141_6_9, k141_6_26, k141_45_3, k141_63_67, k141_36_60, k141_93_31

Subsystem: Fatty Acid Metabolism